One subsystem of 35814.53 (emmamglass/ProbioticsAndWomensHealth), a genome-scale metabolic model of Bordetella holmesii: 5 reactions and 6 genes.
The model file names no subsystems; reactions are grouped by the subsystem or pathway that their identifiers have in BiGG, VMH, KEGG or MetaCyc, so a group may be only a fragment of its pathway.
Identifiers like deo:CAY53_10930 are KEGG genes, often of other species, which seem to stand in for this genome's matching genes.

- UDPglucuronate ⇌ UDPgalacturonate in the cytosol. UDP glucuronic epimerase (EC 5.1.3.6), encoded by deo:CAY53_10930.
- D-Glucoside + H2O ⇌ D-Glucose + ROH in the cytosol. D-Glucoside glucohydrolase (EC 3.2.1.21), encoded by mfol:DXT68_14260 or lxy:O159_27230 or noa:BKM31_32915.
- CELB + H2O ⇌ 2 beta-D-Glucose in the cytosol. Cellobiose Glucohydrolase (EC 3.2.1.21), encoded by mfol:DXT68_14260 or lxy:O159_27230 or noa:BKM31_32915.
- Maltose + H2O ⇌ 2 ALPHA-D-GLUCOSE in the cytosol. maltose glucohydrolase (EC 3.2.1.20), encoded by dco:SAMEA4475696_1400 or rbar:AWN76_004235.
- H2O + Sucrose ⇌ FRUCTOSE + ALPHA-D-GLUCOSE in the cytosol. R06088 (EC 3.2.1.20, 3.2.1.26, 3.2.1.48), encoded by dco:SAMEA4475696_1400 or rbar:AWN76_004235.

Genes: deo:CAY53_10930, mfol:DXT68_14260, lxy:O159_27230, noa:BKM31_32915, dco:SAMEA4475696_1400, rbar:AWN76_004235

Subsystem: Starch and sucrose metabolism